Vitamin B6 metabolism in Paenibacillus durus
Subsystem of KBase model GCF_000756615.1, a genome-scale metabolic model of Paenibacillus durus. It holds 6 reactions and 6 genes.
The model file names no subsystems; reactions are grouped by the subsystem or pathway that their identifiers have in BiGG, VMH, KEGG or MetaCyc, so a group may be only a fragment of its pathway.

reaction | equation | compartment | EC | gene rule | PMID
rxn01331_c0: D-erythrose 4-phosphate:NAD+ oxidoreductase | H2O + NAD + D-Erythrose4-phosphate => NADH + 2 H+ + 4-Phosphoerythronate | cytosol | 1.2.1.72 | PDUR_RS00895 | -
rxn00208_c0: Pyridoxamine-5'-phosphate:oxygen oxidoreductase (deaminating) | H2O + O2 + Pyridoxamine phosphate => NH3 + Pyridoxal phosphate + H2O2 | cytosol | 1.4.3.5 | PDUR_RS22395 | -
rxn03446_c0: O-Phospho-4-hydroxy-L-threonine phospho-lyase (adding water) | H2O + 4-(Phosphonooxy)-threonine => Phosphate + 4-Hydroxy-L-threonine | cytosol | 4.2.3.1 | PDUR_RS05435 | -
rxn05144_c0: Pyridoxal 5-phosphate synthase | L-Glutamine + Glyceraldehyde3-phosphate + D-Ribulose5-phosphate => 3 H2O + Phosphate + Pyridoxal phosphate + L-Glutamate + H+ | cytosol | - | PDUR_RS00410 or PDUR_RS00405 | -
rxn03445_c0: O-Phospho-4-hydroxy-L-threonine:2-oxoglutarate aminotransferase | 2-Oxoglutarate + 4-(Phosphonooxy)-threonine <=> L-Glutamate + 2-Oxo-3-hydroxy-4-phosphobutanoate | cytosol | 2.6.1.52 | PDUR_RS09050 | -
rxn00209_c0: Pyridoxine 5-phosphate:oxygen oxidoreductase (deaminating) | O2 + Pyridoxine phosphate => Pyridoxal phosphate + H2O2 | cytosol | 1.4.3.5 | PDUR_RS22395 | -